Transport  Golgi Apparatus in Saccharomyces cerevisiae S288C
Subsystem of iAZ900 (auz107/DS_Lab), a genome-scale metabolic model of Saccharomyces cerevisiae S288C. It holds 6 reactions and 2 genes.

1. CO2 Golgi transport
   CO2 [cytosol] ⇌ CO2 [Golgi_Apparatus]

2. GDP mannose antiport, EC 2.4.1.83
   GDP D mannose [cytosol] + GMP [Golgi_Apparatus] → GMP [cytosol] + GDP D mannose [Golgi_Apparatus]
   Genes: VRG4 [YGL225W]

3. GDP Golgi transport via proton anitport
   H [cytosol] + GDP [Golgi_Apparatus] ⇌ GDP [cytosol] + H [Golgi_Apparatus]

4. phosphatidylethanolamine Golgi transport yeast specific
   phosphatidylethanolamine yeast specific [cytosol] ⇌ phosphatidylethanolamine yeast specific [Golgi_Apparatus]

5. phosphatidylserine Golgi transport yeast specific
   phosphatidylserine yeast specific [cytosol] ⇌ phosphatidylserine yeast specific [Golgi_Apparatus]

6. UDPgalactose transport Golgi apparatus
   UDPgalactose [cytosol] → UDPgalactose [Golgi_Apparatus]
   Genes: HUT1 [YPL244C]

Genes: VRG4, HUT1